Pathway: Metabolic pathways - Mycobacterium marseillense (part 3 of 9)
KEGG pathway mmal01100
Organism: Mycobacterium marseillense (Prokaryotes > Bacteria > Actinomycetota > Mycobacterium)
The steps and any description are KEGG's general ones. This genome's genes are matched to them by orthology.

C5 isoprenoid biosynthesis, non-mevalonate pathway (module M00096, complete in this genome):
Step 6: 2-C-Methyl-D-erythritol 2,4-cyclodiphosphate <=> 1-Hydroxy-2-methyl-2-butenyl 4-diphosphate. 2-C-Methyl-D-erythritol 2,4-cyclodiphosphate + 2 Reduced ferredoxin <=> 1-Hydroxy-2-methyl-2-butenyl 4-diphosphate + H2O + 2 Oxidized ferredoxin (R08689, EC 1.17.7.1). Catalysed by (E)-4-hydroxy-3-methylbut-2-enyl-diphosphate synthase: CKJ54_16805. Alternatively: 1-Hydroxy-2-methyl-2-butenyl 4-diphosphate + H2O + Oxidized flavodoxin <=> 2-C-Methyl-D-erythritol 2,4-cyclodiphosphate + Reduced flavodoxin (R10859, EC 1.17.7.3). Catalysed by (E)-4-hydroxy-3-methylbut-2-enyl-diphosphate synthase: CKJ54_16805.
Step 7: 1-Hydroxy-2-methyl-2-butenyl 4-diphosphate <=> Isopentenyl diphosphate. 1-Hydroxy-2-methyl-2-butenyl 4-diphosphate + 2 Reduced ferredoxin + 2 H+ <=> Isopentenyl diphosphate + 2 Oxidized ferredoxin + H2O (R05884, EC 1.17.7.4). Catalysed by 4-hydroxy-3-methylbut-2-en-1-yl diphosphate reductase: CKJ54_05540.
Step 8: Isopentenyl diphosphate <=> Dimethylallyl diphosphate (R01123, EC 5.3.3.2). Catalysed by isopentenyl-diphosphate Delta-isomerase: CKJ54_17660.

Heme biosynthesis, bacteria, glutamyl-tRNA => coproporphyrin III => heme (module M00926, complete in this genome):
Step 1: L-Glutamyl-tRNA(Glu) <=> (S)-4-Amino-5-oxopentanoate. L-Glutamyl-tRNA(Glu) + NADPH + H+ <=> (S)-4-Amino-5-oxopentanoate + tRNA(Glu) + NADP+ (R04109, EC 1.2.1.70). Catalysed by glutamyl-tRNA reductase: CKJ54_21550.
Step 2: (S)-4-Amino-5-oxopentanoate <=> 5-Aminolevulinate. 5-Aminolevulinate <=> (S)-4-Amino-5-oxopentanoate (R02272, EC 5.4.3.8). Catalysed by glutamate-1-semialdehyde 2,1-aminomutase: hemL (CKJ54_21475).
Step 3: 5-Aminolevulinate <=> Porphobilinogen. 2 5-Aminolevulinate <=> Porphobilinogen + 2 H2O (R00036, EC 4.2.1.24). Catalysed by porphobilinogen synthase: CKJ54_21535.
Step 4: Porphobilinogen <=> Hydroxymethylbilane. 4 Porphobilinogen + H2O <=> Hydroxymethylbilane + 4 Ammonia (R00084, EC 2.5.1.61). Catalysed by hydroxymethylbilane synthase: CKJ54_21545.
Step 5: Hydroxymethylbilane <=> Uroporphyrinogen III. Hydroxymethylbilane <=> Uroporphyrinogen III + H2O (R03165, EC 4.2.1.75). Catalysed by uroporphyrinogen-III synthase: CKJ54_22915; uroporphyrinogen III methyltransferase / synthase: CKJ54_21540.
Step 6: Uroporphyrinogen III <=> Coproporphyrinogen III. Uroporphyrinogen III <=> Coproporphyrinogen III + 4 CO2 (R03197, EC 4.1.1.37). Catalysed by uroporphyrinogen decarboxylase: CKJ54_15910.
Step 7: Coproporphyrinogen III <=> Coproporphyrin III. Coproporphyrinogen III + 3 Oxygen <=> Coproporphyrin III + 3 Hydrogen peroxide (R04178, EC 1.3.3.15). Catalysed by protoporphyrinogen/coproporphyrinogen III oxidase: CKJ54_15905.
Step 8: Coproporphyrin III <=> Fe-coproporphyrin III. Fe-coproporphyrin III + 2 H+ <=> Coproporphyrin III + Fe2+ (R11329, EC 4.99.1.9). Catalysed by protoporphyrin/coproporphyrin ferrochelatase: CKJ54_14390.
Step 9: Fe-coproporphyrin III <=> Heme. Fe-coproporphyrin III + 2 Hydrogen peroxide <=> Heme + 2 CO2 + 4 H2O (R11522, EC 1.3.98.5). Catalysed by hydrogen peroxide-dependent heme synthase: CKJ54_15900.

Deoxyribonucleotide biosynthesis, ADP/GDP/CDP/UDP => dATP/dGTP/dCTP/dUTP (module M00053, complete in this genome):
Step 1: ADP <=> dADP. dADP + Thioredoxin disulfide + H2O <=> Thioredoxin + ADP (R02017, EC 1.17.4.1). Catalysed by ribonucleoside-diphosphate reductase alpha chain: CKJ54_17800; ribonucleoside-diphosphate reductase beta chain: nrdF (CKJ54_17755), nrdF (CKJ54_21835), CKJ54_23110.
Step 2: dADP <=> dATP. ATP + dADP <=> ADP + dATP (R01137, EC 2.7.4.6). Catalysed by nucleoside-diphosphate kinase: CKJ54_07675.
Step 3: New starting compound: GDP <=> dGDP. dGDP + Thioredoxin disulfide + H2O <=> GDP + Thioredoxin (R02019, EC 1.17.4.1). Catalysed by ribonucleoside-diphosphate reductase alpha chain: CKJ54_17800; ribonucleoside-diphosphate reductase beta chain: nrdF, CKJ54_23110.
Step 4: dGDP <=> dGTP. ATP + dGDP <=> ADP + dGTP (R01857, EC 2.7.4.6). Catalysed by nucleoside-diphosphate kinase: CKJ54_07675.
Step 5: New starting compound: CDP <=> dCDP. dCDP + Thioredoxin disulfide + H2O <=> Thioredoxin + CDP (R02024, EC 1.17.4.1). Catalysed by ribonucleoside-diphosphate reductase alpha chain: CKJ54_17800; ribonucleoside-diphosphate reductase beta chain: nrdF, CKJ54_23110.
Step 6: dCDP <=> dCTP. ATP + dCDP <=> ADP + dCTP (R02326, EC 2.7.4.6). Catalysed by nucleoside-diphosphate kinase: CKJ54_07675.
Step 7: New starting compound: UDP <=> dUDP. dUDP + Thioredoxin disulfide + H2O <=> Thioredoxin + UDP (R02018, EC 1.17.4.1). Catalysed by ribonucleoside-diphosphate reductase alpha chain: CKJ54_17800; ribonucleoside-diphosphate reductase beta chain: nrdF, CKJ54_23110.
Step 8: dUDP <=> dUTP. ATP + dUDP <=> ADP + dUTP (R02331, EC 2.7.4.6). Catalysed by nucleoside-diphosphate kinase: CKJ54_07675.

Trans-cinnamate degradation, trans-cinnamate => acetyl-CoA (module M00545, complete in this genome):
Step 1: trans-Cinnamate <=> cis-3-(3-Carboxyethenyl)-3,5-cyclohexadiene-1,2-diol. trans-Cinnamate + Oxygen + NADH + H+ <=> cis-3-(3-Carboxyethenyl)-3,5-cyclohexadiene-1,2-diol + NAD+ (R06783, EC 1.14.12.19). Catalysed by 3-phenylpropionate/trans-cinnamate dioxygenase ferredoxin reductase component: CKJ54_10365, CKJ54_12125.
Step 2: cis-3-(3-Carboxyethenyl)-3,5-cyclohexadiene-1,2-diol <=> trans-2,3-Dihydroxycinnamate. Reaction R06785. No gene is listed for this step.
Step 3: From the substrate of step 1: trans-Cinnamate <=> trans-3-Hydroxycinnamate. Reaction R06781. No gene is listed for this step.
Step 4: trans-3-Hydroxycinnamate <=> trans-2,3-Dihydroxycinnamate. trans-3-Hydroxycinnamate + Oxygen + NADH + H+ <=> trans-2,3-Dihydroxycinnamate + H2O + NAD+ (R06787, EC 1.14.13.127). Catalysed by 3-(3-hydroxy-phenyl)propionate hydroxylase: CKJ54_03675.
Step 5: trans-2,3-Dihydroxycinnamate <=> 2-Hydroxy-6-ketononatrienedioate. trans-2,3-Dihydroxycinnamate + Oxygen <=> 2-Hydroxy-6-ketononatrienedioate (R06788, EC 1.13.11.16). Catalysed by 2,3-dihydroxyphenylpropionate 1,2-dioxygenase: mhpB (CKJ54_03680).
Step 6: 2-Hydroxy-6-ketononatrienedioate <=> 2-Hydroxy-2,4-pentadienoate. 2-Hydroxy-6-ketononatrienedioate + H2O <=> 2-Hydroxy-2,4-pentadienoate + Fumarate (R06789, EC 3.7.1.14). Catalysed by 2-hydroxy-6-oxonona-2,4-dienedioate hydrolase: CKJ54_03670, CKJ54_03965.
Step 7: 2-Hydroxy-2,4-pentadienoate <=> 4-Hydroxy-2-oxopentanoate. 2-Hydroxy-2,4-pentadienoate + H2O <=> 4-Hydroxy-2-oxopentanoate (R02601, EC 4.2.1.80). Catalysed by 2-keto-4-pentenoate hydratase: CKJ54_02600, CKJ54_11440.
Step 8: 4-Hydroxy-2-oxopentanoate <=> Acetaldehyde. Acetaldehyde + Pyruvate <=> 4-Hydroxy-2-oxopentanoate (R00750, EC 4.1.3.39). Catalysed by 4-hydroxy 2-oxovalerate aldolase: dmpG (CKJ54_02610).
Step 9: Acetaldehyde <=> Acetyl-CoA. Acetaldehyde + CoA + NAD+ <=> Acetyl-CoA + NADH + H+ (R00228, EC 1.2.1.10). Catalysed by acetaldehyde dehydrogenase: CKJ54_02605.

Pyrimidine deoxyribonucleotide biosynthesis, UDP => dTTP (module M00938, complete in this genome):
Step 1: UDP <=> dUDP. Reaction R02018 (CKJ54_17800, nrdF, CKJ54_23110), as in step 7 of module M00053.
Step 2: dUDP <=> dUTP. Reaction R02331 (CKJ54_07675), as in step 8 of module M00053.
Step 3: dUTP <=> dUMP. dUTP + H2O <=> dUMP + Diphosphate (R02100, EC 3.6.1.23). Catalysed by dUTP diphosphatase: CKJ54_15985.
Step 4: dUMP <=> dTMP. dUMP + 5,10-Methylenetetrahydrofolate <=> Dihydrofolate + dTMP (R02101, EC 2.1.1.45). Catalysed by thymidylate synthase: CKJ54_16290. Alternatively: 5,10-Methylenetetrahydrofolate + dUMP + NADPH + H+ <=> Tetrahydrofolate + dTMP + NADP+ (R06613, EC 2.1.1.148). Catalysed by thymidylate synthase (FAD): thyX (CKJ54_16260).
Step 5: dTMP <=> dTDP. ATP + dTMP <=> ADP + dTDP (R02094, EC 2.7.4.9). Catalysed by dTMP kinase: CKJ54_19400.
Step 6: dTDP <=> dTTP. ATP + dTDP <=> ADP + dTTP (R02093, EC 2.7.4.6). Catalysed by nucleoside-diphosphate kinase: CKJ54_07675.

UDP-MurNAc biosynthesis, Fru-6P => UDP-MurNAc (module M00995, complete in this genome):
Step 1: D-Fructose 6-phosphate <=> D-Glucosamine 6-phosphate. L-Glutamine + D-Fructose 6-phosphate <=> L-Glutamate + D-Glucosamine 6-phosphate (R00768, EC 2.6.1.16). Catalysed by glutamine---fructose-6-phosphate transaminase (isomerizing): glmS (CKJ54_20350).
Step 2: D-Glucosamine 6-phosphate <=> alpha-D-Glucosamine 1-phosphate. alpha-D-Glucosamine 1-phosphate <=> D-Glucosamine 6-phosphate (R02060, EC 5.4.2.10). Catalysed by phosphoglucosamine mutase: CKJ54_20390.
Step 3: alpha-D-Glucosamine 1-phosphate <=> N-Acetyl-alpha-D-glucosamine 1-phosphate. Acetyl-CoA + alpha-D-Glucosamine 1-phosphate <=> CoA + N-Acetyl-alpha-D-glucosamine 1-phosphate (R05332, EC 2.3.1.157). Catalysed by bifunctional UDP-N-acetylglucosamine pyrophosphorylase / glucosamine-1-phosphate N-acetyltransferase: glmU (CKJ54_05150).
Step 4: N-Acetyl-alpha-D-glucosamine 1-phosphate <=> UDP-N-acetyl-alpha-D-glucosamine. UTP + N-Acetyl-alpha-D-glucosamine 1-phosphate <=> Diphosphate + UDP-N-acetyl-alpha-D-glucosamine (R00416, EC 2.7.7.23). Catalysed by bifunctional UDP-N-acetylglucosamine pyrophosphorylase / glucosamine-1-phosphate N-acetyltransferase: glmU.
Step 5: UDP-N-acetyl-alpha-D-glucosamine <=> UDP-N-acetyl-3-(1-carboxyvinyl)-D-glucosamine. Phosphoenolpyruvate + UDP-N-acetyl-alpha-D-glucosamine <=> UDP-N-acetyl-3-(1-carboxyvinyl)-D-glucosamine + Orthophosphate (R00660, EC 2.5.1.7). Catalysed by UDP-N-acetylglucosamine 1-carboxyvinyltransferase: murA (CKJ54_06705).
Step 6: UDP-N-acetyl-3-(1-carboxyvinyl)-D-glucosamine <=> UDP-N-acetylmuramate. UDP-N-acetylmuramate + NAD+ <=> UDP-N-acetyl-3-(1-carboxyvinyl)-D-glucosamine + NADH + H+ (R03191, EC 1.3.1.98). Catalysed by UDP-N-acetylmuramate dehydrogenase: CKJ54_21690. Alternatively: UDP-N-acetylmuramate + NADP+ <=> UDP-N-acetyl-3-(1-carboxyvinyl)-D-glucosamine + NADPH + H+ (R03192, EC 1.3.1.98). Catalysed by UDP-N-acetylmuramate dehydrogenase: CKJ54_21690.

Methylcitrate cycle (module M00982, complete in this genome):
Step 1: Oxaloacetate + Propanoyl-CoA <=> 2-Methylcitrate. Reaction R00931. No gene is listed for this step.
Step 2: 2-Methylcitrate <=> 2-Methyl-trans-aconitate. Reaction R11263. No gene is listed for this step.
Step 3: 2-Methyl-trans-aconitate <=> (Z)-But-2-ene-1,2,3-tricarboxylate. Reaction R11264. No gene is listed for this step.
Alternative to steps 2-3: 2-Methylcitrate <=> (Z)-But-2-ene-1,2,3-tricarboxylate. 2-Methylcitrate <=> (Z)-But-2-ene-1,2,3-tricarboxylate + H2O (R04424, EC 4.2.1.79). Catalysed by 2-methylcitrate dehydratase: CKJ54_01440.
Step 4: (Z)-But-2-ene-1,2,3-tricarboxylate <=> (2S,3R)-3-Hydroxybutane-1,2,3-tricarboxylate. (2S,3R)-3-Hydroxybutane-1,2,3-tricarboxylate <=> (Z)-But-2-ene-1,2,3-tricarboxylate + H2O (R04425, EC 4.2.1.99). Catalysed by aconitate hydratase A / 2-methylisocitrate dehydratase: acnA.
Step 5: (2S,3R)-3-Hydroxybutane-1,2,3-tricarboxylate <=> Succinate. (2S,3R)-3-Hydroxybutane-1,2,3-tricarboxylate <=> Pyruvate + Succinate (R00409, EC 4.1.3.30). Catalysed by isocitrate/methylisocitrate lyase: CKJ54_11815, CKJ54_21760; methylisocitrate lyase: prpB (CKJ54_01435).
Step 6: Succinate <=> Fumarate. Reaction R02164 (CKJ54_19900, CKJ54_22960, CKJ54_19905, CKJ54_22965, sdhC, CKJ54_19895), as in step 8 of module M00009.
Step 7: Fumarate <=> (S)-Malate. Reaction R01082 (aspA), as in step 9 of module M00009.
Step 8: (S)-Malate <=> Oxaloacetate. Reaction R00342 (CKJ54_06275), as in step 10 of module M00009. Alternatively: Reaction R00361 (mqo), as in step 10 of module M00009.

Glyoxylate cycle (module M00012, complete in this genome):
Step 1: Acetyl-CoA + Oxaloacetate <=> Citrate. Reaction R00351 (CKJ54_01430, CKJ54_04400, CKJ54_04415), as in step 1 of module M00009.
Step 2: Citrate <=> cis-Aconitate. Reaction R01325 (CKJ54_09845, acnA), as in step 2 of module M00009.
Step 3: cis-Aconitate <=> Isocitrate. Reaction R01900 (CKJ54_09845, acnA), as in step 2 of module M00009.
Step 4: Isocitrate <=> Glyoxylate. Isocitrate <=> Succinate + Glyoxylate (R00479, EC 4.1.3.1). Catalysed by isocitrate/methylisocitrate lyase: CKJ54_11815, CKJ54_21760.
Step 5: Acetyl-CoA + Glyoxylate <=> (S)-Malate. (S)-Malate + CoA <=> Acetyl-CoA + H2O + Glyoxylate (R00472, EC 2.3.3.9). Catalysed by malate synthase: CKJ54_12285.
Step 6: (S)-Malate <=> Oxaloacetate. Reaction R00342 (CKJ54_06275), as in step 10 of module M00009.

Lycopene biosynthesis, geranylgeranyl-PP => lycopene (module M00097, complete in this genome):
Step 1: Geranylgeranyl diphosphate <=> Prephytoene diphosphate. 2 Geranylgeranyl diphosphate <=> Diphosphate + Prephytoene diphosphate (R02065, EC 2.5.1.32). Catalysed by 15-cis-phytoene synthase: CKJ54_17605.
Step 2: Prephytoene diphosphate <=> 15-cis-Phytoene. Prephytoene diphosphate <=> Diphosphate + 15-cis-Phytoene (R04218, EC 2.5.1.32). Catalysed by 15-cis-phytoene synthase: CKJ54_17605.
Step 3: 15-cis-Phytoene <=> 15,9'-dicis-Phytofluene. Reaction R09653. No gene is listed for this step.
Step 4: 15,9'-dicis-Phytofluene <=> 9,15,9'-tricis-zeta-Carotene. Reaction R09654. No gene is listed for this step.
Step 5: 9,15,9'-tricis-zeta-Carotene <=> 9,9'-dicis-zeta-Carotene. Reaction R09655. No gene is listed for this step.
Step 6: 9,9'-dicis-zeta-Carotene <=> 7,9,9'-tricis-Neurosporene. Reaction R09656. No gene is listed for this step.
Step 7: 7,9,9'-tricis-Neurosporene <=> 7,9,7',9'-tetracis-Lycopene. Reaction R09658. No gene is listed for this step.
Step 8: 7,9,7',9'-tetracis-Lycopene <=> Lycopene. Reaction R07512. No gene is listed for this step.
Step 9: From the product of step 2: 15-cis-Phytoene <=> all-trans-Phytofluene. 15-cis-Phytoene + Acceptor <=> all-trans-Phytofluene + Reduced acceptor (R09692, EC 1.3.99.28, 1.3.99.29, 1.3.99.31). Catalysed by phytoene desaturase: CKJ54_17600.
Step 10: all-trans-Phytofluene <=> all-trans-zeta-Carotene. all-trans-Phytofluene + Acceptor <=> all-trans-zeta-Carotene + Reduced acceptor (R04787, EC 1.3.99.28, 1.3.99.29, 1.3.99.31). Catalysed by phytoene desaturase: CKJ54_17600.
Step 11: all-trans-zeta-Carotene <=> all-trans-Neurosporene. all-trans-zeta-Carotene + Reduced acceptor + Oxygen <=> all-trans-Neurosporene + 2 H2O + Acceptor (R04798, EC 1.3.99.26, 1.3.99.28, 1.3.99.31). Catalysed by phytoene desaturase: CKJ54_17600.
Step 12: all-trans-Neurosporene <=> Lycopene. all-trans-Neurosporene + Reduced acceptor + Oxygen <=> Lycopene + Acceptor + 2 H2O (R04800, EC 1.3.99.26, 1.3.99.31). Catalysed by phytoene desaturase: CKJ54_17600.

Mycolic acid biosynthesis, meromycolic acid + alpha-carboxyacyl-CoA + trehalose => TMM => TDM/mAGP/GMM (module M00887, complete in this genome):
Step 1: Very-long-chain acyl-CoA <=> Very-long-chain alpha-carboxyacyl-CoA. ATP + Very-long-chain acyl-CoA + HCO3- <=> ADP + Orthophosphate + Very-long-chain alpha-carboxyacyl-CoA (R13256, EC 6.4.1.-). Catalysed by acetyl-CoA/propionyl-CoA/long-chain acyl-CoA carboxylase, biotin carboxylase, biotin carboxyl carrier protein: CKJ54_19670; long-chain acyl-CoA carboxylase carboxyl transferase subunit: CKJ54_01045; propionyl-CoA/long-chain acyl-CoA carboxylase carboxyl transferase subunit: CKJ54_19645; acyl-CoA carboxylase epsilon subunit: CKJ54_19650.
Step 2: New starting compound: Meromycolic acid <=> Meromycoloyl-[acp Pks13]. ATP + Meromycolic acid + Acyl-carrier protein <=> AMP + Diphosphate + Meromycoloyl-[acp Pks13] (R13274, EC 6.2.1.-). Catalysed by fatty acyl-AMP ligase FadD32: CKJ54_01035.
Step 3: Meromycoloyl-[acp Pks13] + Very-long-chain alpha-carboxyacyl-CoA + alpha,alpha-Trehalose <=> Trehalose mycolic-beta-ketoester. Meromycoloyl-[acp] + Very-long-chain alpha-carboxyacyl-CoA + alpha,alpha-Trehalose <=> Trehalose mycolic-beta-ketoester + CoA + CO2 + Acyl-carrier protein (R13275). Catalysed by polyketide synthase 13: CKJ54_01040.
Step 4: Trehalose mycolic-beta-ketoester <=> Trehalose monomycolate. Trehalose monomycolate + NADP+ <=> Trehalose mycolic-beta-ketoester + NADPH + H+ (R13276). Catalysed by mycolic acid reductase: CKJ54_07415.
Step 5: Trehalose monomycolate <=> Trehalose dimycolate. 2 Trehalose monomycolate <=> alpha,alpha-Trehalose + Trehalose dimycolate (R13277, EC 2.3.1.122). Catalysed by diacylglycerol O-acyltransferase / trehalose O-mycolyltransferase / mycolyltransferase Ag85: CKJ54_01020, CKJ54_11975, CKJ54_23925.
Step 6: From the product of step 4: Trehalose monomycolate <=> mAGP. Trehalose monomycolate + AGP <=> alpha,alpha-Trehalose + mAGP (R13278, EC 2.3.1.-). Catalysed by diacylglycerol O-acyltransferase / trehalose O-mycolyltransferase / mycolyltransferase Ag85: CKJ54_01020, CKJ54_11975, CKJ54_23925.
Step 7: From the product of step 4: Trehalose monomycolate + D-Glucose <=> Glucose monomycolate. Trehalose monomycolate + D-Glucose <=> alpha,alpha-Trehalose + Glucose monomycolate (R13280, EC 2.3.1.-). Catalysed by diacylglycerol O-acyltransferase / trehalose O-mycolyltransferase / mycolyltransferase Ag85: CKJ54_01020, CKJ54_11975, CKJ54_23925.

Ornithine biosynthesis, glutamate => ornithine (module M00028, complete in this genome):
Step 1: L-Glutamate <=> N-Acetyl-L-glutamate. Acetyl-CoA + L-Glutamate <=> CoA + N-Acetyl-L-glutamate (R00259, EC 2.3.1.1). Catalysed by amino-acid N-acetyltransferase: CKJ54_16225; glutamate N-acetyltransferase / amino-acid N-acetyltransferase: CKJ54_13525; N-acetylglutamate synthase: CKJ54_22015.
Step 2: N-Acetyl-L-glutamate <=> N-Acetyl-L-glutamate 5-phosphate. ATP + N-Acetyl-L-glutamate <=> ADP + N-Acetyl-L-glutamate 5-phosphate (R02649, EC 2.7.2.8). Catalysed by acetylglutamate kinase: argB (CKJ54_13520).
Step 3: N-Acetyl-L-glutamate 5-phosphate <=> N-Acetyl-L-glutamate 5-semialdehyde. N-Acetyl-L-glutamate 5-semialdehyde + Orthophosphate + NADP+ <=> N-Acetyl-L-glutamate 5-phosphate + NADPH + H+ (R03443, EC 1.2.1.38). Catalysed by N-acetyl-gamma-glutamyl-phosphate reductase: CKJ54_13530.
Step 4: N-Acetyl-L-glutamate 5-semialdehyde <=> N-Acetylornithine. N-Acetylornithine + 2-Oxoglutarate <=> N-Acetyl-L-glutamate 5-semialdehyde + L-Glutamate (R02283, EC 2.6.1.11). Catalysed by acetylornithine/N-succinyldiaminopimelate aminotransferase: CKJ54_13515.
Step 5: N-Acetylornithine <=> L-Ornithine. N-Acetylornithine + L-Glutamate <=> L-Ornithine + N-Acetyl-L-glutamate (R02282, EC 2.3.1.35). Catalysed by glutamate N-acetyltransferase / amino-acid N-acetyltransferase: CKJ54_13525.

Guanine ribonucleotide biosynthesis, IMP => GDP,GTP (module M00050, complete in this genome):
Step 1: IMP <=> Xanthosine 5'-phosphate. IMP + NAD+ + H2O <=> Xanthosine 5'-phosphate + NADH + H+ (R01130, EC 1.1.1.205). Catalysed by IMP dehydrogenase: CKJ54_20215, CKJ54_20220.
Step 2: Xanthosine 5'-phosphate <=> GMP. ATP + Xanthosine 5'-phosphate + Ammonia <=> AMP + Diphosphate + GMP (R01230, EC 6.3.5.2). Catalysed by GMP synthase (glutamine-hydrolysing): CKJ54_20155. Alternatively: ATP + Xanthosine 5'-phosphate + L-Glutamine + H2O <=> AMP + Diphosphate + GMP + L-Glutamate (R01231, EC 6.3.5.2). Catalysed by GMP synthase (glutamine-hydrolysing): CKJ54_20155.
Step 3: GMP <=> GDP. ATP + GMP <=> ADP + GDP (R00332, EC 2.7.4.8). Catalysed by guanylate kinase: CKJ54_15035.
Step 4: GDP <=> GTP. ATP + GDP <=> ADP + GTP (R00330, EC 2.7.4.6). Catalysed by nucleoside-diphosphate kinase: CKJ54_07675.

Pyrimidine ribonucleotide biosynthesis, UMP => UDP/UTP,CDP/CTP (module M00052, complete in this genome):
Step 1: UMP <=> UDP. ATP + UMP <=> ADP + UDP (R00158, EC 2.7.4.22). Catalysed by uridylate kinase: CKJ54_16840.
Step 2: UDP <=> UTP. ATP + UDP <=> ADP + UTP (R00156, EC 2.7.4.6). Catalysed by nucleoside-diphosphate kinase: CKJ54_07675.
Step 3: UTP <=> CTP. ATP + UTP + Ammonia <=> ADP + Orthophosphate + CTP (R00571, EC 6.3.4.2). Catalysed by CTP synthase: CKJ54_13330. Alternatively: ATP + UTP + L-Glutamine + H2O <=> ADP + Orthophosphate + CTP + L-Glutamate (R00573, EC 6.3.4.2). Catalysed by CTP synthase: CKJ54_13330.
Step 4: CTP <=> CDP. ATP + CDP <=> ADP + CTP (R00570, EC 2.7.4.6). Catalysed by nucleoside-diphosphate kinase: CKJ54_07675.

NAD biosynthesis, aspartate => quinolinate => NAD (module M00115, complete in this genome):
Step 1: L-Aspartate <=> Iminoaspartate. L-Aspartate + Oxygen <=> Iminoaspartate + Hydrogen peroxide (R00481, EC 1.4.3.16). Catalysed by L-aspartate oxidase: CKJ54_13890.
Step 2: Iminoaspartate <=> Quinolinate. Quinolinate + 2 H2O + Orthophosphate <=> Iminoaspartate + Glycerone phosphate (R04292, EC 2.5.1.72). Catalysed by quinolinate synthase: CKJ54_13895.
Step 3: Quinolinate <=> Nicotinate D-ribonucleotide. Nicotinate D-ribonucleotide + Diphosphate + CO2 <=> Quinolinate + 5-Phospho-alpha-D-ribose 1-diphosphate (R03348, EC 2.4.2.19). Catalysed by nicotinate-nucleotide pyrophosphorylase (carboxylating): CKJ54_13885.
Step 4: Nicotinate D-ribonucleotide <=> Deamino-NAD+. ATP + Nicotinate D-ribonucleotide <=> Diphosphate + Deamino-NAD+ (R03005, EC 2.7.7.18). Catalysed by nicotinate-nucleotide adenylyltransferase: CKJ54_07760.
Step 5: Deamino-NAD+ <=> NAD+. ATP + Deamino-NAD+ + L-Glutamine + H2O <=> AMP + Diphosphate + NAD+ + L-Glutamate (R00257, EC 6.3.5.1). Catalysed by NAD+ synthase (glutamine-hydrolysing): CKJ54_07725.

Pantothenate biosynthesis, valine/L-aspartate => pantothenate (module M00119, complete in this genome):
Step 1: L-Valine <=> 3-Methyl-2-oxobutanoic acid. Reaction R01214 (CKJ54_10010), as in step 5 of module M00019.
Step 2: 3-Methyl-2-oxobutanoic acid <=> 2-Dehydropantoate. 5,10-Methylenetetrahydrofolate + 3-Methyl-2-oxobutanoic acid + H2O <=> Tetrahydrofolate + 2-Dehydropantoate (R01226, EC 2.1.2.11). Catalysed by 3-methyl-2-oxobutanoate hydroxymethyltransferase: panB (CKJ54_09905).
Step 3: 2-Dehydropantoate <=> (R)-Pantoate. (R)-Pantoate + NADP+ <=> 2-Dehydropantoate + NADPH + H+ (R02472, EC 1.1.1.169). Catalysed by 2-dehydropantoate 2-reductase: CKJ54_15285, CKJ54_21490.
Step 4: New starting compound: L-Aspartate <=> beta-Alanine. L-Aspartate <=> beta-Alanine + CO2 (R00489, EC 4.1.1.11, 4.1.1.15). Catalysed by aspartate 1-decarboxylase: CKJ54_02240; glutamate decarboxylase: CKJ54_20330.
Step 5: (R)-Pantoate + beta-Alanine <=> Pantothenate. ATP + (R)-Pantoate + beta-Alanine <=> AMP + Diphosphate + Pantothenate (R02473, EC 6.3.2.1). Catalysed by pantoate--beta-alanine ligase: CKJ54_02235.

Coenzyme A biosynthesis, pantothenate => CoA (module M00120, complete in this genome):
Step 1: Pantothenate <=> D-4'-Phosphopantothenate. ATP + Pantothenate <=> ADP + D-4'-Phosphopantothenate (R03018, EC 2.7.1.33). Catalysed by type I pantothenate kinase: CKJ54_05445; type III pantothenate kinase: CKJ54_02245.
Step 2: D-4'-Phosphopantothenate <=> (R)-4'-Phosphopantothenoyl-L-cysteine. CTP + D-4'-Phosphopantothenate + L-Cysteine <=> CMP + Diphosphate + (R)-4'-Phosphopantothenoyl-L-cysteine (R04231, EC 6.3.2.5). Catalysed by phosphopantothenoylcysteine decarboxylase / phosphopantothenate---cysteine ligase: coaBC (CKJ54_15025).
Step 3: (R)-4'-Phosphopantothenoyl-L-cysteine <=> Pantetheine 4'-phosphate. (R)-4'-Phosphopantothenoyl-L-cysteine <=> Pantetheine 4'-phosphate + CO2 (R03269, EC 4.1.1.36). Catalysed by phosphopantothenoylcysteine decarboxylase / phosphopantothenate---cysteine ligase: coaBC.
Step 4: Pantetheine 4'-phosphate <=> Dephospho-CoA. ATP + Pantetheine 4'-phosphate <=> Diphosphate + Dephospho-CoA (R03035, EC 2.7.7.3). Catalysed by pantetheine-phosphate adenylyltransferase: CKJ54_17175.
Step 5: Dephospho-CoA <=> CoA. ATP + Dephospho-CoA <=> ADP + CoA (R00130, EC 2.7.1.24). Catalysed by dephospho-CoA kinase: CKJ54_13700.

Biotin biosynthesis, pimeloyl-ACP/CoA => biotin (module M00123, complete in this genome):
Step 1: Pimeloyl-[acyl-carrier protein] <=> 8-Amino-7-oxononanoate. Pimeloyl-[acyl-carrier protein] + L-Alanine <=> 8-Amino-7-oxononanoate + Acyl-carrier protein + CO2 (R10124, EC 2.3.1.47). Catalysed by 8-amino-7-oxononanoate synthase: CKJ54_13970.
Step 2: New starting compound: Pimeloyl-CoA <=> 8-Amino-7-oxononanoate. Pimeloyl-CoA + L-Alanine <=> 8-Amino-7-oxononanoate + CoA + CO2 (R03210, EC 2.3.1.47). Catalysed by 8-amino-7-oxononanoate synthase: CKJ54_13970.
Step 3: 8-Amino-7-oxononanoate <=> 7,8-Diaminononanoate. S-Adenosyl-L-methionine + 8-Amino-7-oxononanoate <=> S-Adenosyl-4-methylthio-2-oxobutanoate + 7,8-Diaminononanoate (R03231, EC 2.6.1.62). Catalysed by adenosylmethionine---8-amino-7-oxononanoate aminotransferase: CKJ54_13975.
Step 4: 7,8-Diaminononanoate <=> Dethiobiotin. ATP + 7,8-Diaminononanoate + CO2 <=> ADP + Orthophosphate + Dethiobiotin (R03182, EC 6.3.3.3). Catalysed by dethiobiotin synthetase: CKJ54_13965.
Step 5: Dethiobiotin <=> Biotin. Dethiobiotin + Sulfur donor + 2 S-Adenosyl-L-methionine + 2 e- + 2 H+ <=> Biotin + 2 L-Methionine + 2 5'-Deoxyadenosine (R01078, EC 2.8.1.6). Catalysed by biotin synthase: CKJ54_13920.

Assimilatory sulfate reduction, sulfate => H2S (module M00176, complete in this genome):
Step 1: Sulfate <=> Adenylyl sulfate. ATP + Sulfate <=> Diphosphate + Adenylyl sulfate (R00529, EC 2.7.7.4). Catalysed by bifunctional enzyme CysN/CysC: cysC (CKJ54_06475); sulfate adenylyltransferase subunit 2: CKJ54_06470; sulfate adenylyltransferase: sat (CKJ54_05990).
Step 2: Adenylyl sulfate <=> 3'-Phosphoadenylyl sulfate. ATP + Adenylyl sulfate <=> ADP + 3'-Phosphoadenylyl sulfate (R00509, EC 2.7.1.25). Catalysed by adenylylsulfate kinase: cysC (CKJ54_05985); bifunctional enzyme CysN/CysC: cysC.
Step 3: 3'-Phosphoadenylyl sulfate <=> Sulfite. Thioredoxin + 3'-Phosphoadenylyl sulfate <=> Thioredoxin disulfide + Sulfite + Adenosine 3',5'-bisphosphate (R02021, EC 1.8.4.8). Catalysed by phosphoadenosine phosphosulfate reductase: CKJ54_07955.
Step 4: Sulfite <=> Hydrogen sulfide. Hydrogen sulfide + 3 NADP+ + 3 H2O <=> Sulfite + 3 NADPH + 3 H+ (R00858, EC 1.8.1.2). Catalysed by sulfite reductase (NADPH) flavoprotein alpha-component: CKJ54_08605, CKJ54_08860. Alternatively: Hydrogen sulfide + 6 Oxidized ferredoxin + 3 H2O <=> Sulfite + 6 Reduced ferredoxin + 6 H+ (R00859, EC 1.8.7.1). Catalysed by sulfite reductase (ferredoxin): CKJ54_07960, CKJ54_09390.

Ergothioneine biosynthesis, bacteria, histidine => ergothioneine (module M01062, complete in this genome):
Step 1: L-Glutamate + L-Cysteine <=> gamma-L-Glutamyl-L-cysteine. ATP + L-Glutamate + L-Cysteine <=> ADP + Orthophosphate + gamma-L-Glutamyl-L-cysteine (R00894, EC 6.3.2.2). Catalysed by glutamate---cysteine ligase: egtA (CKJ54_01700); glutamate---cysteine ligase / carboxylate-amine ligase: CKJ54_15670, CKJ54_21990.
Step 2: New starting compound: L-Histidine <=> Hercynine. L-Histidine + 3 S-Adenosyl-L-methionine + H+ <=> Hercynine + 3 S-Adenosyl-L-homocysteine (R01169, EC 2.1.1.44). Catalysed by L-histidine Nalpha-methyltransferase: egtD (CKJ54_01715).
Step 3: gamma-L-Glutamyl-L-cysteine + Hercynine <=> gamma-L-Glutamyl-S-(hercyn-2-yl)-L-cysteine S-oxide. Hercynine + gamma-L-Glutamyl-L-cysteine + Oxygen <=> gamma-L-Glutamyl-S-(hercyn-2-yl)-L-cysteine S-oxide + H2O (R11013, EC 1.14.99.50). Catalysed by gamma-glutamyl hercynylcysteine S-oxide synthase: CKJ54_01705.
Step 4: gamma-L-Glutamyl-S-(hercyn-2-yl)-L-cysteine S-oxide <=> S-(Hercyn-2-yl)-L-cysteine S-oxide. gamma-L-Glutamyl-S-(hercyn-2-yl)-L-cysteine S-oxide + H2O <=> S-(Hercyn-2-yl)-L-cysteine S-oxide + L-Glutamate (R11021, EC 3.5.1.118). Catalysed by gamma-glutamyl hercynylcysteine S-oxide hydrolase: egtC (CKJ54_01710).
Step 5: S-(Hercyn-2-yl)-L-cysteine S-oxide <=> Ergothioneine. S-(Hercyn-2-yl)-L-cysteine S-oxide + Reduced acceptor <=> Ergothioneine + Pyruvate + Ammonia + Acceptor (R11023, EC 4.4.1.36). Catalysed by hercynylcysteine S-oxide lyase: egtE (CKJ54_01720).

Galactofuranan biosynthesis, decaprenyl phosphate + UDP-GlcNAc (+ dTDP-Rha/UDP-Galf) => GL-5 (module M00888, complete in this genome):
Step 1: Decaprenol phosphate + UDP-N-acetyl-D-glucosamine <=> GlcNAc-pyrophosphoryldecaprenol. UDP-N-acetyl-D-glucosamine + Decaprenol phosphate <=> UMP + GlcNAc-pyrophosphoryldecaprenol (R12075, EC 2.7.8.35). Catalysed by UDP-GlcNAc:undecaprenyl-phosphate/decaprenyl-phosphate GlcNAc-1-phosphate transferase: CKJ54_06645.
Step 2: GlcNAc-pyrophosphoryldecaprenol + dTDP-L-rhamnose <=> Rhamnosyl-N-acetyl-glucosaminyl-decaprenyl diphosphate. dTDP-L-rhamnose + GlcNAc-pyrophosphoryldecaprenol <=> dTDP + Rhamnosyl-N-acetyl-glucosaminyl-decaprenyl diphosphate (R12077, EC 2.4.1.289). Catalysed by N-acetylglucosaminyl-diphospho-decaprenol L-rhamnosyltransferase: CKJ54_19500.
Step 3: Rhamnosyl-N-acetyl-glucosaminyl-decaprenyl diphosphate + UDP-alpha-D-galactofuranose <=> Glycolipid 3. UDP-alpha-D-galactofuranose + Rhamnosyl-N-acetyl-glucosaminyl-decaprenyl diphosphate <=> UDP + Glycolipid 3 (R12078, EC 2.4.1.287). Catalysed by rhamnopyranosyl-N-acetylglucosaminyl-diphospho-decaprenol beta-1,3/1,4-galactofuranosyltransferase: CKJ54_01135.
Step 4: Glycolipid 3 <=> Glycolipid 4. UDP-alpha-D-galactofuranose + Glycolipid 3 <=> UDP + Glycolipid 4 (R12079, EC 2.4.1.287). Catalysed by rhamnopyranosyl-N-acetylglucosaminyl-diphospho-decaprenol beta-1,3/1,4-galactofuranosyltransferase: CKJ54_01135.
Step 5: Glycolipid 4 <=> Glycolipid 5. UDP-alpha-D-galactofuranose + Glycolipid 4 <=> UDP + Glycolipid 5 (R12080, EC 2.4.1.288). Catalysed by galactofuranosylgalactofuranosylrhamnosyl-N-acetylglucosaminyl-diphospho-decaprenol beta-1,5/1,6-galactofuranosyltransferase: CKJ54_01000.

GABA (gamma-Aminobutyrate) shunt (module M00027, complete in this genome):
Step 1: L-Glutamate <=> 4-Aminobutanoate. L-Glutamate <=> 4-Aminobutanoate + CO2 (R00261, EC 4.1.1.15). Catalysed by glutamate decarboxylase: CKJ54_20330.
